# Lipoic acid metabolism - Streptococcus mutans LJ23 (serotype k)
KEGG pathway smj00785
Organism: Streptococcus mutans LJ23 (serotype k) (Prokaryotes > Bacteria > Bacilli > Streptococcus)
Derived from the reference map by orthology, which does not show that the pathway is active here.
Class: Metabolism > Metabolism of cofactors and vitamins

Pyruvate oxidation, pyruvate => acetyl-CoA (module M00307, complete in this genome):
(1) Pyruvate + Thiamin diphosphate => 2-(alpha-Hydroxyethyl)thiamine diphosphate. Pyruvate + Thiamin diphosphate <=> 2-(alpha-Hydroxyethyl)thiamine diphosphate + CO2 (R00014, EC 1.2.4.1). Catalysed by pyruvate dehydrogenase E1 component subunit alpha: adhA (SMULJ23_0105); pyruvate dehydrogenase E1 component subunit beta: adhB (SMULJ23_0106).
(2) 2-(alpha-Hydroxyethyl)thiamine diphosphate + Enzyme N6-(lipoyl)lysine <=> [Dihydrolipoyllysine-residue acetyltransferase] S-acetyldihydrolipoyllysine + Thiamin diphosphate (R03270, EC 1.2.4.1). Catalysed by pyruvate dehydrogenase E1 component subunit alpha: adhA; pyruvate dehydrogenase E1 component subunit beta: adhB.
(3) [Dihydrolipoyllysine-residue acetyltransferase] S-acetyldihydrolipoyllysine => Acetyl-CoA + Enzyme N6-(dihydrolipoyl)lysine. Acetyl-CoA + Enzyme N6-(dihydrolipoyl)lysine <=> CoA + [Dihydrolipoyllysine-residue acetyltransferase] S-acetyldihydrolipoyllysine (R02569, EC 2.3.1.12). Catalysed by pyruvate dehydrogenase E2 component (dihydrolipoyllysine-residue acetyltransferase): pdhC (SMULJ23_0688), adhC (SMULJ23_0107).
Alternative to steps 1-3: Pyruvate => Acetyl-CoA. Pyruvate + CoA + NAD+ <=> Acetyl-CoA + CO2 + NADH + H+ (R00209, EC 1.2.1.104). Catalysed by pyruvate dehydrogenase E1 component subunit alpha: adhA; pyruvate dehydrogenase E1 component subunit beta: adhB; dihydrolipoyl dehydrogenase: pdhD (SMULJ23_0685), adhD (SMULJ23_0108); pyruvate dehydrogenase E2 component (dihydrolipoyllysine-residue acetyltransferase): pdhC, adhC.
(4) Enzyme N6-(dihydrolipoyl)lysine <=> Enzyme N6-(lipoyl)lysine. Enzyme N6-(dihydrolipoyl)lysine + NAD+ <=> Enzyme N6-(lipoyl)lysine + NADH + H+ (R07618, EC 1.8.1.4). Catalysed by dihydrolipoyl dehydrogenase: pdhD, adhD.

Further reactions:
Dihydrolipoylprotein <=> Lipoylprotein. Dihydrolipoylprotein + NAD+ <=> Lipoylprotein + NADH + H+ (R03815, EC 1.8.1.4). Catalysed by dihydrolipoyl dehydrogenase: pdhD, adhD.
(R)-Lipoate => Lipoyl-AMP. ATP + (R)-Lipoate <=> Diphosphate + Lipoyl-AMP (R07770, EC 6.3.1.20). Catalysed by lipoate---protein ligase: lplA (SMULJ23_0109).
Octanoic acid => [Lipoyl-carrier protein E2]-N6-octanoyl-L-lysine. ATP + Octanoic acid + Lipoyl-carrier protein E2 <=> [Lipoyl-carrier protein E2]-N6-octanoyl-L-lysine + AMP + Diphosphate (R12429, EC 6.3.1.20). Catalysed by lipoate---protein ligase: lplA.
(R)-Lipoate => Lipoylprotein. ATP + (R)-Lipoate + Glycine cleavage system H <=> Lipoylprotein + AMP + Diphosphate (R12433, EC 6.3.1.20). Catalysed by lipoate---protein ligase: lplA.
Dihydrolipoate => Dihydrolipoyl-AMP. ATP + Dihydrolipoate <=> Dihydrolipoyl-AMP + Diphosphate (R12434). Catalysed by lipoate---protein ligase: lplA.
(R)-Lipoate => Enzyme N6-(lipoyl)lysine. ATP + (R)-Lipoate + Lipoyl-carrier protein E2 <=> Enzyme N6-(lipoyl)lysine + AMP + Diphosphate (R12449, EC 6.3.1.20). Catalysed by lipoate---protein ligase: lplA.

Modules complete in this genome:
Pyruvate oxidation, pyruvate => acetyl-CoA (M00307)
